One subsystem of Weissella_confusa_MAG_01__testmultiplegenomes_RAST_fbamodel_SEED_model (TheMEMOLab/SalmonMicrobialGenomeAtlas_SMGA), a genome-scale metabolic model of Weissella confusa: 15 reactions and 13 genes.
The model file names no subsystems; reactions are grouped by the subsystem or pathway that their identifiers have in BiGG, VMH, KEGG or MetaCyc, so a group may be only a fragment of its pathway.

1. (S)-Lactate:NAD+ oxidoreductase, EC 1.1.1.27
   NAD + L-Lactate ⇌ NADH + Pyruvate + H+  (cytosol_0)
   Genes: Weissella_confusa_MAG_01__testmultiplegenomes.RAST.CDS.665

2. pyruvate thiamin diphosphate acetaldehydetransferase decarboxylating, EC 1.2.4.1, 2.2.1.6, 4.1.1.1
   Pyruvate + TPP + H+ → CO2 + 2-Hydroxyethyl-ThPP  (cytosol_0)
   Genes: Weissella_confusa_MAG_01__testmultiplegenomes.RAST.CDS.666

3. rxn00544, EC 4.1.1.1
   2-Hydroxyethyl-ThPP → Acetaldehyde + TPP  (cytosol_0)
   Genes: unknown gene

4. Ethanol:NAD+ oxidoreductase, EC 1.1.1.1, 1.1.1.71
   NAD + Ethanol ⇌ NADH + H+ + Acetaldehyde  (cytosol_0)
   Genes: Weissella_confusa_MAG_01__testmultiplegenomes.RAST.CDS.573

5. D glyceraldehyde 3 phosphate aldose ketose isomerase, EC 5.3.1.1
   Glyceraldehyde3-phosphate ⇌ Glycerone-phosphate  (cytosol_0)
   Genes: Weissella_confusa_MAG_01__testmultiplegenomes.RAST.CDS.299 or Weissella_confusa_MAG_01__testmultiplegenomes.RAST.CDS.1045

6. ATP:3-phospho-D-glycerate 1-phosphotransferase, EC 2.7.2.3
   ATP + 3-Phosphoglycerate ⇌ ADP + 1,3-Bisphospho-D-glycerate  (cytosol_0)
   Genes: Weissella_confusa_MAG_01__testmultiplegenomes.RAST.CDS.356

7. 2-Phospho-D-glycerate 2,3-phosphomutase, EC 5.4.2.1, 5.4.2.11, 5.4.2.12
   3-Phosphoglycerate → 2-Phospho-D-glycerate  (cytosol_0)
   Genes: unknown gene

8. 2 phospho D glycerate hydro lyase phosphoenolpyruvate forming, EC 4.2.1.11
   2-Phospho-D-glycerate ⇌ H2O + Phosphoenolpyruvate  (cytosol_0)
   Genes: Weissella_confusa_MAG_01__testmultiplegenomes.RAST.CDS.296

9. ATP pyruvate 2 O phosphotransferase, EC 2.7.1.40
   ADP + Phosphoenolpyruvate + H+ → ATP + Pyruvate  (cytosol_0)
   Genes: Weissella_confusa_MAG_01__testmultiplegenomes.RAST.CDS.490

10. D-Glyceraldehyde-3-phosphate:NAD+ oxidoreductase(phosphorylating), EC 1.2.1.12, 1.2.1.59
   Phosphate + NAD + Glyceraldehyde3-phosphate → 1,3-Bisphospho-D-glycerate + H+ + NADH  (cytosol_0)
   Genes: unknown gene

11. Salicin 6-phosphate glucohydrolase, EC 3.2.1.86
   H2O + Salicin-6P → beta-D-Glucose 6-phosphate + Saligenin  (cytosol_0)
   Genes: Weissella_confusa_MAG_01__testmultiplegenomes.RAST.CDS.603 or Weissella_confusa_MAG_01__testmultiplegenomes.RAST.CDS.994

12. beta-D-Glucose 6-phosphate ketol-isomerase, EC 5.3.1.9
   beta-D-Glucose 6-phosphate ⇌ D-fructose-6-phosphate  (cytosol_0)
   Genes: Weissella_confusa_MAG_01__testmultiplegenomes.RAST.CDS.1101

13. Arbutin 6-phosphate glucohydrolase, EC 3.2.1.86
   H2O + Arbutin-6P → Quinol + beta-D-Glucose 6-phosphate  (cytosol_0)
   Genes: Weissella_confusa_MAG_01__testmultiplegenomes.RAST.CDS.603 or Weissella_confusa_MAG_01__testmultiplegenomes.RAST.CDS.994

14. alpha-D-Glucose 1-phosphate 1,6-phosphomutase, EC 5.4.2.2, 5.4.2.5
   Glucose-1-phosphate ⇌ D-glucose-6-phosphate  (cytosol_0)
   Genes: Weissella_confusa_MAG_01__testmultiplegenomes.RAST.CDS.1176

15. D glucose 1 epimerase, EC 5.1.3.3
   D-Glucose ⇌ beta-D-Glucose  (cytosol_0)
   Genes: Weissella_confusa_MAG_01__testmultiplegenomes.RAST.CDS.592

Genes: Weissella_confusa_MAG_01__testmultiplegenomes.RAST.CDS.490, Weissella_confusa_MAG_01__testmultiplegenomes.RAST.CDS.1101, Weissella_confusa_MAG_01__testmultiplegenomes.RAST.CDS.665, Weissella_confusa_MAG_01__testmultiplegenomes.RAST.CDS.299, Weissella_confusa_MAG_01__testmultiplegenomes.RAST.CDS.1045, Weissella_confusa_MAG_01__testmultiplegenomes.RAST.CDS.356, Weissella_confusa_MAG_01__testmultiplegenomes.RAST.CDS.573, Weissella_confusa_MAG_01__testmultiplegenomes.RAST.CDS.666, Weissella_confusa_MAG_01__testmultiplegenomes.RAST.CDS.296, Weissella_confusa_MAG_01__testmultiplegenomes.RAST.CDS.603, Weissella_confusa_MAG_01__testmultiplegenomes.RAST.CDS.994, Weissella_confusa_MAG_01__testmultiplegenomes.RAST.CDS.1176, Weissella_confusa_MAG_01__testmultiplegenomes.RAST.CDS.592

Subsystem: Glycolysis / Gluconeogenesis